One subsystem of Lactobacillus casei BL23 (Tjmoutinho/Lactobacillus), a genome-scale metabolic model of Lacticaseibacillus casei BL23: 20 reactions and 21 genes.
The model file names no subsystems; reactions are grouped by the subsystem or pathway that their identifiers have in BiGG, VMH, KEGG or MetaCyc, so a group may be only a fragment of its pathway.

reaction | equation | compartment | EC | gene rule | PMID
ATP:L-aspartate 4-phosphotransferase | ATP + L-Aspartate <=> ADP + 4-Phospho-L-aspartate | cytosol | 2.7.2.4 | 543734_._4_._peg_._2220 or 543734_._4_._peg_._89 | -
L-Aspartate-4-semialdehyde:NADP+ oxidoreductase (phosphorylating) | NADPH + H+ + 4-Phospho-L-aspartate => NADP + Phosphate + L-Aspartate4-semialdehyde | cytosol | 1.2.1.11 | 543734_._4_._peg_._91 or 543734_._4_._peg_._91 | -
L-Homoserine:NAD+ oxidoreductase | NAD + L-Homoserine <=> NADH + H+ + L-Aspartate4-semialdehyde | cytosol | 1.1.1.3 | 543734_._4_._peg_._2219 or 543734_._4_._peg_._2219 | -
L-Homoserine:NADP+ oxidoreductase | NADP + L-Homoserine <=> NADPH + H+ + L-Aspartate4-semialdehyde | cytosol | 1.1.1.3 | 543734_._4_._peg_._2219 or 543734_._4_._peg_._2219 | -
ATP:(R)-glycerate 3-phosphotransferase | ATP + Glycerate <=> ADP + H+ + 3-Phosphoglycerate | cytosol | 2.7.1.31 | 543734_._4_._peg_._645 | -
3-Phospho-D-glycerate:NAD+ 2-oxidoreductase | NAD + 3-Phosphoglycerate <=> NADH + H+ + 3-Phosphonooxypyruvate | cytosol | 1.1.1.95 | 543734_._4_._peg_._1605 | -
D-Glycerate:NADP+ 2-oxidoreductase | NADP + Glycerate <=> NADPH + H+ + Hydroxypyruvate | cytosol | 1.1.1.79, 1.1.1.81 | 543734_._4_._peg_._177 or 543734_._4_._peg_._177 | -
D-Glycerate:NAD+ 2-oxidoreductase | NAD + Glycerate <=> NADH + H+ + Hydroxypyruvate | cytosol | 1.1.1.26, 1.1.1.29, 1.1.1.81 | 543734_._4_._peg_._177 or 543734_._4_._peg_._177 or 543734_._4_._peg_._177 | -
ATP:L-homoserine O-phosphotransferase | ATP + L-Homoserine <=> ADP + H+ + O-Phospho-L-homoserine | cytosol | 2.7.1.39 | 543734_._4_._peg_._2217 | -
O-phospho-L-homoserine phosphate-lyase (adding water;L-threonine-forming) | H2O + O-Phospho-L-homoserine => Phosphate + L-Threonine | cytosol | 4.2.3.1, 4.2.99.2 | 543734_._4_._peg_._2218 | -
L-threonine ammonia-lyase (2-oxobutanoate-forming) | L-Threonine => NH3 + 2-Oxobutyrate | cytosol | 4.3.1.19 | 543734_._4_._peg_._2244 | -
L-Arginine:glycine amidinotransferase | Glycine + L-Arginine <=> Ornithine + Glycocyamine | cytosol | 2.1.4.1 | 543734_._4_._peg_._2772 | -
rxn12191 | NADP + Choline <=> NADPH + H+ + Betaine aldehyde | cytosol | 1.1.1.-, 1.1.1.1 | 543734_._4_._peg_._2290 or 543734_._4_._peg_._801 | -
choline dehydrogenase | NAD + Choline <=> NADH + H+ + Betaine aldehyde | cytosol | 1.1.1.1 | 543734_._4_._peg_._2290 or 543734_._4_._peg_._801 | -
L-cystathionine cysteine-lyase (deaminating; 2-oxobutanoate-forming) | H2O + Cystathionine => NH3 + L-Cysteine + 2-Oxobutyrate | cytosol | 4.4.1.1 | 543734_._4_._peg_._626 | -
L-serine ammonia-lyase | L-Serine => NH3 + Pyruvate | cytosol | 4.2.1.13, 4.3.1.17, 4.3.1.19 | 543734_._4_._peg_._1328 and 543734_._4_._peg_._1329 | -
dihydrolipoylprotein:NAD+ oxidoreductase | NAD + Dihydrolipolprotein <=> NADH + H+ + Lipoylprotein | cytosol | 1.8.1.4 | 543734_._4_._peg_._1306 or 543734_._4_._peg_._1306 | -
5,10-Methylenetetrahydrofolate:glycine hydroxymethyltransferase | H2O + Glycine + 5-10-Methylenetetrahydrofolate <=> L-Serine + Tetrahydrofolate | cytosol | 2.1.2.1 | 543734_._4_._peg_._1291 | -
L-serine hydro-lyase [adding 1-C-(indol-3-yl)glycerol 3-phosphate; L-tryptophan and glyceraldehyde-3-phosphate-forming] | L-Serine + Indoleglycerol phosphate => H2O + L-Tryptophan + Glyceraldehyde3-phosphate | cytosol | 4.2.1.20 | 543734_._4_._peg_._63 and 543734_._4_._peg_._64 | -
S-aminomethyldihydrolipoylprotein:(6S)-tetrahydrofolate aminomethyltransferase (ammonia-forming) | Tetrahydrofolate + S-Aminomethyldihydrolipoylprotein => NH3 + 5-10-Methylenetetrahydrofolate + Dihydrolipolprotein | cytosol | 2.1.2.10 | 543734_._4_._peg_._1306 or 543734_._4_._peg_._1870 | -

Subsystem: Glycine, serine and threonine metabolism